Biosynthesis of amino acids - Tetranychus urticae (two-spotted spider mite)
KEGG pathway tut01230
Organism: Tetranychus urticae (two-spotted spider mite) (Eukaryotes > Animals > other Arthropods > Chelicerates)
The steps and any description are KEGG's general ones. This genome's genes are matched to them by orthology.
Class: Pathway map

This map presents a modular architecture of the biosynthesis pathways of twenty amino acids, which may be viewed as consisting of the core part and its extensions. The core part is the KEGG module for conversion of three-carbon compounds from glyceraldehyde-3P to pyruvate, together with the pathways around serine and glycine. This KEGG module is the most conserved one in the KEGG MODULE database and is found in almost all the completely sequenced genomes. The extensions are the pathways containing the reaction modules RM001, RM033, RM032, and RM002 for biosynthesis of branched-chain amino acids (left) and basic amino acids (bottom), and the pathways for biosynthesis of histidine and aromatic amino acids (top right). It is interesting to note that the so-called essential amino acids that cannot be synthesized in human and other organisms generally appear in these extensions. Furthermore, the bottom extension of basic amino acids appears to be most divergent containing multiple pathways for lysine biosynthesis and multiple gene sets for arginine biosynthesis.

Glycolysis, core module involving three-carbon compounds (module M00002, complete in this genome)
(1) Glycerone phosphate <=> D-Glyceraldehyde 3-phosphate. D-Glyceraldehyde 3-phosphate <=> Glycerone phosphate (R01015, EC 5.3.1.1). Catalysed by triosephosphate isomerase (TIM): Tpi (107359828).
(2) D-Glyceraldehyde 3-phosphate <=> 3-Phospho-D-glyceroyl phosphate. D-Glyceraldehyde 3-phosphate + Orthophosphate + NAD+ <=> 3-Phospho-D-glyceroyl phosphate + NADH + H+ (R01061, EC 1.2.1.12). Catalysed by glyceraldehyde 3-phosphate dehydrogenase (phosphorylating): 107368123.
(3) 3-Phospho-D-glyceroyl phosphate <=> 3-Phospho-D-glycerate. ATP + 3-Phospho-D-glycerate <=> ADP + 3-Phospho-D-glyceroyl phosphate (R01512, EC 2.7.2.3). Catalysed by phosphoglycerate kinase: Pgk (107361923).
(4) 3-Phospho-D-glycerate <=> 2-Phospho-D-glycerate. 2-Phospho-D-glycerate <=> 3-Phospho-D-glycerate (R01518, EC 5.4.2.12). Catalysed by 2,3-bisphosphoglycerate-independent phosphoglycerate mutase: 107364420.
(5) 2-Phospho-D-glycerate <=> Phosphoenolpyruvate. 2-Phospho-D-glycerate <=> Phosphoenolpyruvate + H2O (R00658, EC 4.2.1.11). Catalysed by enolase 1/2/3: Eno (107360218).
(6) Phosphoenolpyruvate => Pyruvate. ATP + Pyruvate <=> ADP + Phosphoenolpyruvate (R00200, EC 2.7.1.40). Catalysed by pyruvate kinase: 107363200, 107364844.

Pentose phosphate pathway, non-oxidative phase, fructose-6P => ribose-5P (module M00007, complete in this genome)
(1) D-Fructose 6-phosphate + D-Glyceraldehyde 3-phosphate <=> D-Erythrose 4-phosphate + D-Xylulose 5-phosphate (R01067, EC 2.2.1.1). Catalysed by transketolase: 107366716, 107368917.
(2) D-Erythrose 4-phosphate + D-Fructose 6-phosphate <=> Sedoheptulose 7-phosphate + D-Glyceraldehyde 3-phosphate. Sedoheptulose 7-phosphate + D-Glyceraldehyde 3-phosphate <=> D-Erythrose 4-phosphate + D-Fructose 6-phosphate (R08575, EC 2.2.1.2). Catalysed by transaldolase: Taldo (107360651).
(3) Sedoheptulose 7-phosphate + D-Glyceraldehyde 3-phosphate <=> D-Ribose 5-phosphate + D-Xylulose 5-phosphate (R01641, EC 2.2.1.1). Catalysed by transketolase: 107366716, 107368917.
(4) D-Xylulose 5-phosphate <=> D-Ribulose 5-phosphate. D-Ribulose 5-phosphate <=> D-Xylulose 5-phosphate (R01529, EC 5.1.3.1). Catalysed by ribulose-phosphate 3-epimerase: Rpe (107371472).
(5) D-Ribulose 5-phosphate <=> D-Ribose 5-phosphate. D-Ribose 5-phosphate <=> D-Ribulose 5-phosphate (R01056, EC 5.3.1.6). Catalysed by ribose 5-phosphate isomerase A: Rpi (107362487).

Citrate cycle, first carbon oxidation, oxaloacetate => 2-oxoglutarate (module M00010, complete in this genome)
(1) Oxaloacetate + Acetyl-CoA => Citrate. Citrate + CoA <=> Acetyl-CoA + H2O + Oxaloacetate (R00351, EC 2.3.3.1). Catalysed by citrate synthase: 107360942, 107360954, 112539479.
(2) Citrate => Isocitrate. Citrate <=> cis-Aconitate + H2O (R01325, EC 4.2.1.3). Catalysed by aconitate hydratase: 107364704, 107371353. Then: Isocitrate <=> cis-Aconitate + H2O (R01900, EC 4.2.1.3). Catalysed by aconitate hydratase: 107364704, 107371353. Alternatively: Citrate <=> Isocitrate (R01324, EC 4.2.1.3). Catalysed by aconitate hydratase: 107364704, 107371353.
(3) Isocitrate => 2-Oxoglutarate. Isocitrate + NADP+ <=> Oxalosuccinate + NADPH + H+ (R01899, EC 1.1.1.42). Catalysed by isocitrate dehydrogenase: 107363022. Then: Oxalosuccinate <=> 2-Oxoglutarate + CO2 (R00268, EC 1.1.1.42). Catalysed by isocitrate dehydrogenase: 107363022. Alternatively: Isocitrate + NADP+ <=> 2-Oxoglutarate + CO2 + NADPH + H+ (R00267, EC 1.1.1.42). Catalysed by isocitrate dehydrogenase: 107363022. Alternatively: Isocitrate + NAD+ <=> 2-Oxoglutarate + CO2 + NADH + H+ (R00709, EC 1.1.1.41). Catalysed by isocitrate dehydrogenase (NAD+): 107362716, Idh3a (107364396), 107364728, 107364729.

Serine biosynthesis, glycerate-3P => serine (module M00020, complete in this genome)
(1) 3-Phospho-D-glycerate <=> 3-Phosphonooxypyruvate. 3-Phospho-D-glycerate + NAD+ <=> 3-Phosphonooxypyruvate + NADH + H+ (R01513, EC 1.1.1.95). Catalysed by D-3-phosphoglycerate dehydrogenase / 2-oxoglutarate reductase: 107366776, 107368383.
(2) 3-Phosphonooxypyruvate <=> O-Phospho-L-serine. O-Phospho-L-serine + 2-Oxoglutarate <=> 3-Phosphonooxypyruvate + L-Glutamate (R04173, EC 2.6.1.52). Catalysed by phosphoserine aminotransferase: 107368580.
(3) O-Phospho-L-serine => L-Serine. O-Phospho-L-serine + H2O <=> L-Serine + Orthophosphate (R00582, EC 3.1.3.3). Catalysed by phosphoserine phosphatase: aay (107364179).

Proline biosynthesis, glutamate => proline (module M00015, complete in this genome)
(1) L-Glutamate => L-Glutamyl 5-phosphate. ATP + L-Glutamate <=> ADP + L-Glutamyl 5-phosphate (R00239, EC 2.7.2.11). Catalysed by delta-1-pyrroline-5-carboxylate synthetase: 107360722, 107370251.
(2) L-Glutamyl 5-phosphate => L-Glutamate 5-semialdehyde. L-Glutamate 5-semialdehyde + Orthophosphate + NADP+ <=> L-Glutamyl 5-phosphate + NADPH + H+ (R03313, EC 1.2.1.41). Catalysed by delta-1-pyrroline-5-carboxylate synthetase: 107360722, 107370251.
(3) L-Glutamate 5-semialdehyde => (S)-1-Pyrroline-5-carboxylate. L-Glutamate 5-semialdehyde <=> (S)-1-Pyrroline-5-carboxylate + H2O (R03314). Non-enzymatic.
(4) (S)-1-Pyrroline-5-carboxylate => L-Proline. L-Proline + NADP+ <=> (S)-1-Pyrroline-5-carboxylate + NADPH + H+ (R01251, EC 1.5.1.2). Catalysed by pyrroline-5-carboxylate reductase: P5cr (107359574), 107359654, 107362868, 107363035.

Cysteine biosynthesis, homocysteine + serine => cysteine (module M00338, complete in this genome)
(1) L-Serine + L-Homocysteine => L-Cystathionine. L-Serine + L-Homocysteine <=> L-Cystathionine + H2O (R01290, EC 4.2.1.22). Catalysed by cystathionine beta-synthase: Cbs (107361305).
(2) L-Cystathionine => L-Cysteine. L-Cystathionine + H2O <=> L-Cysteine + Ammonia + 2-Oxobutanoate (R01001, EC 4.4.1.1). Catalysed by cystathionine gamma-lyase: Cth (107367720).

Further reactions
  L-Threonine => 2-Oxobutanoate. L-Threonine <=> 2-Oxobutanoate + Ammonia (R00996, EC 4.3.1.19). Catalysed by L-serine/L-threonine ammonia-lyase: Srr (107360073).
  L-Methionine => S-Adenosyl-L-methionine. Orthophosphate + Diphosphate + S-Adenosyl-L-methionine <=> ATP + L-Methionine + H2O (R00177, EC 2.5.1.6). Catalysed by S-adenosylmethionine synthetase: 107363916, 107365997.
  L-Arginine => L-Ornithine + Urea. L-Arginine + H2O <=> L-Ornithine + Urea (R00551, EC 3.5.3.1). Catalysed by arginase: arg (107367593).
  D-Fructose 6-phosphate <=> D-Fructose 1,6-bisphosphate. ATP + D-Fructose 6-phosphate <=> ADP + D-Fructose 1,6-bisphosphate (R00756, EC 2.7.1.11). Catalysed by 6-phosphofructokinase 1: Pfk (107364510).
  D-Fructose 1,6-bisphosphate <=> D-Glyceraldehyde 3-phosphate. D-Fructose 1,6-bisphosphate <=> Glycerone phosphate + D-Glyceraldehyde 3-phosphate (R01068, EC 4.1.2.13). Catalysed by fructose-bisphosphate aldolase, class I: 107361704, 107370623, 107370624.
  Phenylpyruvate => L-Phenylalanine. L-Phenylalanine + 2-Oxoglutarate <=> Phenylpyruvate + L-Glutamate (R00694, EC 2.6.1.1). Catalysed by aspartate aminotransferase, cytoplasmic: Got1 (107362750); aspartate aminotransferase, mitochondrial: Got2 (107371378).
  3-(4-Hydroxyphenyl)pyruvate => L-Tyrosine. L-Tyrosine + 2-Oxoglutarate <=> 3-(4-Hydroxyphenyl)pyruvate + L-Glutamate (R00734, EC 2.6.1.1). Catalysed by aspartate aminotransferase, cytoplasmic: Got1; aspartate aminotransferase, mitochondrial: Got2.
  O-Acetyl-L-serine + Hydrogen sulfide => L-Cysteine. O-Acetyl-L-serine + Hydrogen sulfide <=> L-Cysteine + Acetate (R00897, EC 2.5.1.47). Catalysed by cysteine synthase: 107363798.
  D-Ribose 5-phosphate => 5-Phospho-alpha-D-ribose 1-diphosphate. ATP + D-Ribose 5-phosphate <=> AMP + 5-Phospho-alpha-D-ribose 1-diphosphate (R01049, EC 2.7.6.1). Catalysed by ribose-phosphate pyrophosphokinase: 107360471, 107360473.
  Pyruvate => Oxaloacetate. ATP + Pyruvate + HCO3- <=> ADP + Orthophosphate + Oxaloacetate (R00344, EC 6.4.1.1). Catalysed by pyruvate carboxylase: PCB (107360352).
  L-Aspartate <=> Oxaloacetate. L-Aspartate + 2-Oxoglutarate <=> Oxaloacetate + L-Glutamate (R00355, EC 2.6.1.1). Catalysed by aspartate aminotransferase, cytoplasmic: Got1; aspartate aminotransferase, mitochondrial: Got2.
  L-Aspartate => L-Asparagine. ATP + L-Aspartate + L-Glutamine + H2O <=> AMP + Diphosphate + L-Asparagine + L-Glutamate (R00578, EC 6.3.5.4). Catalysed by asparagine synthase (glutamine-hydrolysing): AsnS (107370165).
  L-Glutamate => L-Glutamine. ATP + L-Glutamate + Ammonia <=> ADP + Orthophosphate + L-Glutamine (R00253, EC 6.3.1.2). Catalysed by glutamine synthetase: 107362703, 107365932.
  Glycine <=> L-Serine. 5,10-Methylenetetrahydrofolate + Glycine + H2O <=> Tetrahydrofolate + L-Serine (R00945, EC 2.1.2.1). Catalysed by glycine hydroxymethyltransferase: Shmt (107359516).
  L-Serine => Pyruvate. L-Serine <=> Pyruvate + Ammonia (R00220, EC 4.3.1.17, 4.3.1.19). Catalysed by L-serine/L-threonine ammonia-lyase: Srr.
  2-Oxoglutarate <=> L-Glutamate. L-Alanine + 2-Oxoglutarate <=> Pyruvate + L-Glutamate (R00258, EC 2.6.1.2). Catalysed by alanine transaminase: 107363404, 107368415.
  (S)-1-Pyrroline-5-carboxylate => L-Proline. L-Proline + NAD+ <=> (S)-1-Pyrroline-5-carboxylate + NADH + H+ (R01248, EC 1.5.1.2). Catalysed by pyrroline-5-carboxylate reductase: P5cr, 107359654, 107362868, 107363035.
  O-Phospho-L-serine => L-Cysteine. O-Phospho-L-serine + Hydrogen sulfide <=> L-Cysteine + Orthophosphate (R07274, EC 2.5.1.47). Catalysed by cysteine synthase: 107363798.
  L-Phenylalanine => L-Tyrosine. Tetrahydrobiopterin + L-Phenylalanine + Oxygen <=> Dihydrobiopterin + L-Tyrosine + H2O (R01795, EC 1.14.16.1). Catalysed by phenylalanine-4-hydroxylase: Hn (107359903), 107361565.

Modules complete in this genome
  Serine biosynthesis, glycerate-3P => serine (M00020)
  Cysteine biosynthesis, homocysteine + serine => cysteine (M00338)
  Citrate cycle, first carbon oxidation, oxaloacetate => 2-oxoglutarate (M00010)
  Glycolysis, core module involving three-carbon compounds (M00002)
  PRPP biosynthesis, ribose-5P => PRPP (M00005)
  Pentose phosphate pathway, non-oxidative phase, fructose-6P => ribose-5P (M00007)
  Proline biosynthesis, glutamate => proline (M00015)
